Arginine and proline metabolism in Bifidobacterium longum (metagenomic species pangenome msp_0166)
Subsystem of Gut microbiome atlas model msp_0166, a genome-scale metabolic model of Bifidobacterium longum (metagenomic species pangenome msp_0166). It holds 26 reactions.
The model file names no subsystems; reactions are grouped by the subsystem or pathway that their identifiers have in BiGG, VMH, KEGG or MetaCyc, so a group may be only a fragment of its pathway.

- H2O + 3 H+ + Allophanate => 2 CO2 + 2 NH3 in the cytosol. Urea-1-carboxylate amidohydrolase (EC 3.5.1.54), no gene assigned.
- L-Arginine + H+ => CO2 + Agmatine in the cytosol. L-Arginine carboxy-lyase (EC 4.1.1.19), no gene assigned.
- H2O + Agmatine => NH3 + N-Carbamoylputrescine in the cytosol. Agmatine iminohydrolase (EC 3.5.3.12), no gene assigned.
- H2O + 2 H+ + N-Carbamoylputrescine => CO2 + NH3 + Putrescine in the cytosol. N-Carbamoylputrescine amidohydrolase (EC 3.5.1.53), no gene assigned.
- Acetyl-CoA + Putrescine => CoA + H+ + N-Acetylputrescine in the cytosol. Acetyl-CoA:alkane-alpha,omega-diamine N-acetyltransferase (EC 2.3.1.57), no gene assigned.
- 2-Oxoglutarate + Putrescine <=> L-Glutamate + 4-Aminobutanal in the cytosol. putrescine:2-oxoglutarate aminotransferase (EC 2.6.1.29, 2.6.1.82), no gene assigned.
- ATP + L-Glutamate + H+ <=> ADP + L-Glutamyl 5-phosphate in the cytosol. ATP:L-glutamate 5-phosphotransferase (EC 2.7.2.11), no gene assigned.
- NADP + Phosphate + L-Glutamate5-semialdehyde <=> NADPH + L-Glutamyl 5-phosphate in the cytosol. L-Glutamate-5-semialdehyde:NADP+ 5-oxidoreductase (phosphorylationg) (EC 1.2.1.41), no gene assigned.
- Acetyl-CoA + L-Glutamate => CoA + H+ + N-Acetyl-L-glutamate in the cytosol. Acetyl-CoA:L-glutamate N-acetyltransferase (EC 2.3.1.1), no gene assigned.
- L-Glutamate + N-Acetylornithine <=> Ornithine + N-Acetyl-L-glutamate in the cytosol. N2-Acetyl-L-ornithine:L-glutamate N-acetyltransferase (EC 2.3.1.35), no gene assigned.
- Ornithine + Carbamoylphosphate => Phosphate + 2 H+ + Citrulline in the cytosol. Carbamoyl-phosphate:L-ornithine carbamoyltransferase (EC 2.1.3.3), no gene assigned.
- ATP + H+ + N-Acetyl-L-glutamate <=> ADP + n-acetylglutamyl-phosphate in the cytosol. ATP:N-acetyl-L-glutamate 5-phosphotransferase (EC 2.7.2.8), no gene assigned.
- NADP + Phosphate + 2-Acetamido-5-oxopentanoate <=> NADPH + n-acetylglutamyl-phosphate in the cytosol. N-Acetyl-L-glutamate-5-semialdehyde:NADP+ 5-oxidoreductase (EC 1.2.1.38), no gene assigned.
- 2-Oxoglutarate + N-Acetylornithine <=> L-Glutamate + 2-Acetamido-5-oxopentanoate in the cytosol. N2-Acetyl-L-ornithine:2-oxoglutarate aminotransferase (EC 2.6.1.11), no gene assigned.
- H2O + NADP + 4-Aminobutanal => NADPH + 2 H+ + GABA in the cytosol. 4-Aminobutyraldehyde:NAD+ oxidoreductase (EC 1.2.1.3), no gene assigned.
- H2O + Homocarnosine <=> L-Histidine + GABA in the cytosol. alpha-Aminobutyryl histidine hydrolase (EC 3.4.13.3), no gene assigned.
- H2O + NAD + 4-Aminobutanal => NADH + 2 H+ + GABA in the cytosol. 4-aminobutanal:NAD+ 1-oxidoreductase (EC 1.2.1.19, 1.2.1.3), no gene assigned.
- NAD + L-Proline <=> NADH + H+ + 1-Pyrroline-5-carboxylate in the cytosol. L-Proline:NAD+ 5-oxidoreductase (EC 1.5.1.2), no gene assigned.
- NADP + L-Proline <=> NADPH + H+ + 1-Pyrroline-5-carboxylate in the cytosol. L-Proline:NADP+ 5-oxidoreductase (EC 1.5.1.2), no gene assigned.
- H2O + Creatinine => Creatine in the cytosol. Creatinine amidohydrolase (EC 3.5.2.10), no gene assigned.
- H2O + H+ + Creatinine => NH3 + N-Methylhydantoin in the cytosol. Creatinine iminohydrolase (EC 3.5.4.21), no gene assigned.
- 2 H2O + ATP + N-Methylhydantoin => ADP + Phosphate + 2 H+ + N-Carbamoylsarcosine in the cytosol. N-Methylimidazolidine-2,4-dione amidohydrolase (ATP-hydrolysing) (EC 3.5.2.14), no gene assigned.
- H2O + 4-Guanidinobutanamide => NH3 + 4-Guanidinobutanoate in the cytosol. 4-Guanidinobutanamide amidohydrolase (EC 3.5.1.4), no gene assigned.
- NAD + trans-4-Hydroxy-L-proline <=> NADH + H+ + 3-Hydroxy-L-1-pyrroline-5-carboxylate in the cytosol. trans-4-Hydroxy-L-proline:NAD+ 5-oxidoreductase (EC 1.5.1.2, 1.5.1.12), no gene assigned.
- NADP + trans-4-Hydroxy-L-proline <=> NADPH + H+ + 3-Hydroxy-L-1-pyrroline-5-carboxylate in the cytosol. trans-4-Hydroxy-L-proline:NADP+ 5-oxidoreductase (EC 1.5.1.2, 1.5.1.12), no gene assigned.
- H2O + NAD + N4-Acetylaminobutanal => NADH + 2 H+ + 4-Acetamidobutanoate in the cytosol. N4-Acetylaminobutanal:NAD+ oxidoreductase (EC 1.2.1.3), no gene assigned.